Organism: Homo sapiens
Category: Metabolic

Reactions and transport
1. NADH + Dihydroxyacetone phosphate + Hydrogen Ion => NAD + Glycerol 3-phosphate; catalyst: Glycerol-3-phosphate dehydrogenase [NAD(+)], cytoplasmic (GPD1)
2. Isotetracosanoyl-CoA + Glycerol 3-phosphate => Coenzyme A + LPA(i-24:0/0:0); catalyst: Glycerol-3-phosphate acyltransferase 1, mitochondrial (GPAM)
3. Isotetracosanoyl-CoA + LPA(i-24:0/0:0) => Coenzyme A + PA(i-24:0/i-24:0); catalyst: 1-acyl-sn-glycerol-3-phosphate acyltransferase alpha (AGPAT1)
4. Water + PA(i-24:0/i-24:0) => Phosphate + DG(i-24:0/i-24:0/0:0); catalyst: Phosphatidate phosphatase LPIN1 (LPIN1)
5. Anteisoheptadecanoyl-CoA + DG(i-24:0/i-24:0/0:0) => Coenzyme A + TG(i-24:0/i-24:0/a-17:0); catalyst: Diacylglycerol O-acyltransferase 1 (DGAT1)

Linked pathways
Glycolysis via Dihydroxyacetone phosphate

Proteins
Glycerol-3-phosphate acyltransferase 1, mitochondrial (GPAM, Q9HCL2); Glycerol-3-phosphate dehydrogenase [NAD(+)], cytoplasmic (GPD1, P21695); 1-acyl-sn-glycerol-3-phosphate acyltransferase alpha (AGPAT1, Q99943); Diacylglycerol O-acyltransferase 1 (DGAT1, O75907); Phosphatidate phosphatase LPIN1 (LPIN1, Q14693)

Metabolites
Anteisoheptadecanoyl-CoA; Coenzyme A; DG(i-24:0/i-24:0/0:0); Dihydroxyacetone phosphate; Glycerol 3-phosphate; Hydrogen Ion; Isotetracosanoyl-CoA; LPA(i-24:0/0:0); NAD; NADH; PA(i-24:0/i-24:0); Phosphate; TG(i-24:0/i-24:0/a-17:0); Water

Description
A triglyceride (TG, triacylglycerol, TAG, or triacylglyceride) is an ester derived from glycerol and three fatty acids. Triglycerides are the main constituents of body fat in humans and other animals, as well as vegetable fat. They are also present in the blood to enable the bidirectional transference of adipose fat and blood glucose from the liver, and are a major component of human skin oils. (Wikipedia) De novo biosynthesis of triglycerides is also known as the phosphatidic acid pathway, and it is mainly associated with the liver and adipose tissue. All membrane-localized enzymes are coloured dark green in the image. First, dihydroxyacetone phosphate (or glycerone phosphate) from glycolysis is used by the cytosolic enzyme glycerol-3-phosphate dehydrogenase [NAD(+)] to synthesize sn-glycerol 3-phosphate. Second, the mitochondrial outer membrane enzyme glycerol-3-phosphate acyltransferase esterifies an acyl-group to the sn-1 position of sn-glycerol 3-phosphate to form 1-acyl-sn-glycerol 3-phosphate (lysophosphatidic acid or LPA). The next three steps are localized to the endoplasmic reticulum membrane. The enzyme 1-acyl-sn-glycerol-3-phosphate acyltransferase converts LPA into phosphatidic acid (1,2-diacyl-sn-glycerol 3-phosphate) by esterifying an acyl-group to the sn-2 position of the glycerol backbone. Next, magnesium-dependent phosphatidate phosphatase catalyzes the conversion of phosphatidic acid into diacylglycerol. Last, the enzyme diacylglycerol O-acyltransferase synthesizes triacylglycerol from diacylglycerol and a fatty acyl-CoA.

References
PMID 18238778, PMID 21873652, PMID 16214399, PMID 8944226, PMID 24549054, PMID 7772607, PMID 14702039, PMID 17974005

Pathway: De Novo Triacylglycerol Biosynthesis TG(i-24:0/i-24:0/a-17:0) (SMP0043307, PW044211)